One subsystem of 735.10 (emmamglass/ProbioticsAndWomensHealth), a genome-scale metabolic model of Pseudohaemophilus parahaemolyticus: 10 reactions and 9 genes.
The model file names no subsystems; reactions are grouped by the subsystem or pathway that their identifiers have in BiGG, VMH, KEGG or MetaCyc, so a group may be only a fragment of its pathway.
Identifiers like hpaa:E5Q53_09305 are KEGG genes, often of other species, which seem to stand in for this genome's matching genes.

1. 2-C-methyl-D-erythritol 2,4-cyclodiphosphate synthase, EC 4.6.1.12
   2-C-methyl-D-erythritol2-4-cyclodiphosphate + CMP => 2-phospho-4--cytidine5-diphospho-2-C-methyl-D-erythritol  (cytosol)
   Genes: hpaa:E5Q53_09305

2. Cdp-Me Kinase, EC 2.7.1.148
   4--cytidine5-diphospho-2-C-methyl-D-erythritol + ATP <=> ADP + H+ + 2-phospho-4--cytidine5-diphospho-2-C-methyl-D-erythritol  (cytosol)
   Genes: hpaa:E5Q53_01180

3. 1-Deoxy-D-xylulose-5-phosphate isomeroreductase, EC 1.1.1.267
   2-C-methyl-D-erythritol4-phosphate + NADP <=> NADPH + H+ + 1-deoxy-D-xylulose5-phosphate  (cytosol)
   Genes: hpaa:E5Q53_02040

4. (E)-4-hydroxy-3-methylbut-2-en-1-yl-diphosphate:oxidized ferredoxin, EC 1.17.7.1
   2 H+ + 2-C-methyl-D-erythritol2-4-cyclodiphosphate + 2 Reducedferredoxin <=> H2O + 1-Hydroxy-2-methyl-2-butenyl 4-diphosphate + 2 Oxidizedferredoxin  (cytosol)
   Genes: hpaa:E5Q53_08110

5. (E)-4-hydroxy-3-methylbut-2-en-1-yl diphosphate reductase, EC 1.17.1.2
   1-Hydroxy-2-methyl-2-butenyl 4-diphosphate + NADH + H+ => DMAPP + H2O + NAD  (cytosol)
   Genes: sth:STH1670 or hpaa:E5Q53_06270

6. (2E,6E)-farnesyl diphosphate synthetase, EC 2.5.1.1
   Isopentenyldiphosphate + DMAPP => PPi + H+ + Geranyldiphosphate  (cytosol)
   Genes: hpaa:E5Q53_09265

7. (2E,6E)-farnesyl diphosphate synthase, EC 2.5.1.10
   Geranyldiphosphate + Isopentenyldiphosphate => PPi + H+ + Farnesyldiphosphate  (cytosol)
   Genes: hpaa:E5Q53_09265

8. (2E,6E)-Farnesyl-Diphosphate:Isopentenyl-Diphosphate Farnesyltranstransferase (Adding 5 Isopentenyl Units), EC 2.5.1.90
   5 Isopentenyldiphosphate + Farnesyldiphosphate => Farnesylfarnesylgeraniol + 5 PPi + 5 H+  (cytosol)
   Genes: hpaa:E5Q53_04575

9. (E)-4-hydroxy-3-methylbut-2-en-1-yl diphosphate reductase, EC 1.17.1.2
   NADPH + H+ + 1-Hydroxy-2-methyl-2-butenyl 4-diphosphate => H2O + NADP + Isopentenyldiphosphate  (cytosol)
   Genes: sth:STH1670 or hpaa:E5Q53_06270

10. Di-Trans,Poly-Cis-Decaprenyl-Diphosphate:Isopentenyl-Diphosphate, EC 2.5.1.31
   trans,trans,cis-Geranylgeranyl diphosphate + 7 Isopentenyldiphosphate => Bactoprenyl diphosphate + 7 PPi + 7 H+  (cytosol)
   Genes: hpaa:E5Q53_07900

Genes: hpaa:E5Q53_04575, hpaa:E5Q53_09305, hpaa:E5Q53_01180, hpaa:E5Q53_02040, sth:STH1670, hpaa:E5Q53_06270, hpaa:E5Q53_07900, hpaa:E5Q53_09265, hpaa:E5Q53_08110

Subsystem: Terpenoid backbone biosynthesis